A KEGG organism pathway
Organism: Endosymbiont of Bathymodiolus septemdierum (Prokaryotes > Bacteria > other Gammaproteobacteria > unclassified Gammaproteobacteria)
Projected from a reference pathway through KEGG orthologs, so not all of it need apply to this organism.

[Reactions]
* (Z)-But-2-ene-1,2,3-tricarboxylate <=> (2S,3R)-3-Hydroxybutane-1,2,3-tricarboxylate. (2S,3R)-3-Hydroxybutane-1,2,3-tricarboxylate <=> (Z)-But-2-ene-1,2,3-tricarboxylate + H2O (R04425, EC 4.2.1.99). Catalysed by aconitate hydratase 2 / 2-methylisocitrate dehydratase: acnB (BSEPE_1426).
* Propanoyl-CoA <=> Propionyladenylate. Propionyladenylate + CoA <=> AMP + Propanoyl-CoA (R00926, EC 6.2.1.1). Catalysed by acetyl-CoA synthetase: acs (BSEPE_0979).
* Propionyladenylate <=> Propanoate. ATP + Propanoate <=> Diphosphate + Propionyladenylate (R01354, EC 6.2.1.1). Catalysed by acetyl-CoA synthetase: acs.
* Enzyme N6-(dihydrolipoyl)lysine => Enzyme N6-(lipoyl)lysine. Enzyme N6-(dihydrolipoyl)lysine + NAD+ <=> Enzyme N6-(lipoyl)lysine + NADH + H+ (R07618, EC 1.8.1.4). Catalysed by dihydrolipoyl dehydrogenase: pdhD (BSEPE_0168).
* Acetyl-CoA => Malonyl-CoA. ATP + Acetyl-CoA + HCO3- <=> ADP + Orthophosphate + Malonyl-CoA (R00742, EC 6.4.1.2). Catalysed by acetyl-CoA carboxylase, biotin carboxylase subunit: accC (BSEPE_1467); acetyl-CoA carboxylase carboxyl transferase subunit alpha: accA (BSEPE_1326); acetyl-CoA carboxylase carboxyl transferase subunit beta: accD (BSEPE_1513); acetyl-CoA carboxylase biotin carboxyl carrier protein: accB (BSEPE_1468).
* Succinate <=> Succinyl-CoA. ATP + Succinate + CoA <=> ADP + Orthophosphate + Succinyl-CoA (R00405, EC 6.2.1.5). Catalysed by succinyl-CoA synthetase alpha subunit: sucD (BSEPE_0249); succinyl-CoA synthetase beta subunit: sucC (BSEPE_0250).

[Compounds on the reference map, across all species]
Acetyl-CoA; Succinate; Thiamin diphosphate; Malonyl-CoA; Succinyl-CoA; beta-Alanine; Propanoyl-CoA; 2-Oxobutanoate; Glycerone phosphate; Propanoate; (S)-Lactate; 3-Oxopropanoate; (S)-Lactaldehyde; Propanal; Acrylic acid; Methylglyoxal; Propane-1,2-diol; (S)-Methylmalonyl-CoA; Propynoate; Lactoyl-CoA; Propenoyl-CoA; 3-Hydroxypropanoate; (R)-Methylmalonyl-CoA; Methylmalonate; 2-Methylcitrate; beta-Alanyl-CoA; Propanoyl phosphate; (Z)-But-2-ene-1,2,3-tricarboxylate; (2S,3R)-3-Hydroxybutane-1,2,3-tricarboxylate; Hydroxyacetone; 3-Hydroxypropionyl-CoA; Propane-1-ol; Propionyladenylate; 2-Hydroxybutanoic acid; 3-Oxopropionyl-CoA; (S)-Methylmalonate semialdehyde; Enzyme N6-(lipoyl)lysine; Enzyme N6-(dihydrolipoyl)lysine; 2-(alpha-Hydroxypropyl)thiamine diphosphate; Enzyme N6-(S-propyldihydrolipoyl)lysine; 2-Methyl-trans-aconitate

The pathway described above: Propanoate metabolism - Endosymbiont of Bathymodiolus septemdierum
KEGG pathway ebh00640
Class: Metabolism > Carbohydrate metabolism

[Related pathways]
* Glycolysis / Gluconeogenesis; Citrate cycle (TCA cycle); Glycine, serine and threonine metabolism; Cysteine and methionine metabolism; Valine, leucine and isoleucine degradation; beta-Alanine metabolism; Pyruvate metabolism; C5-Branched dibasic acid metabolism; Pantothenate and CoA biosynthesis
